A KEGG organism pathway
Organism: Geobacillus sp. C56-T3 (Prokaryotes > Bacteria > Bacilli > Geobacillus)
Derived from the reference map by orthology, which does not show that the pathway is active here.

Reaction sequence 1 (genes listed for only part of it):
1) Tetrahydrofolate <=> 5,10-Methylenetetrahydrofolate. 5,10-Methylenetetrahydrofolate + Glycine + H2O <=> Tetrahydrofolate + L-Serine (R00945, EC 2.1.2.1). Catalysed by glycine hydroxymethyltransferase: GC56T3_3353.
2) 5,10-Methylenetetrahydrofolate <=> 5,10-Methenyltetrahydrofolate. 5,10-Methylenetetrahydrofolate + NADP+ <=> 5,10-Methenyltetrahydrofolate + NADPH (R01220, EC 1.5.1.5). Catalysed by methylenetetrahydrofolate dehydrogenase (NADP+) / methenyltetrahydrofolate cyclohydrolase: GC56T3_1094.
3) 5,10-Methenyltetrahydrofolate <=> 10-Formyltetrahydrofolate. 5,10-Methenyltetrahydrofolate + H2O <=> 10-Formyltetrahydrofolate + H+ (R01655, EC 3.5.4.9). Catalysed by methylenetetrahydrofolate dehydrogenase (NADP+) / methenyltetrahydrofolate cyclohydrolase: GC56T3_1094.
4) 10-Formyltetrahydrofolate <=> Tetrahydrofolate. Reaction R00943. No gene is listed for this step.

Further reactions:
- L-Cystathionine => L-Cysteine. L-Cystathionine + H2O <=> L-Cysteine + Ammonia + 2-Oxobutanoate (R01001, EC 4.4.1.1). Catalysed by cystathionine gamma-lyase / homocysteine desulfhydrase: GC56T3_0952.
- Betaine aldehyde => Betaine. Betaine aldehyde + NAD+ + H2O <=> Betaine + NADH + 2 H+ (R02565, EC 1.2.1.8). Catalysed by betaine-aldehyde dehydrogenase: GC56T3_1605.
- Betaine aldehyde => Betaine. Betaine aldehyde + NADP+ + H2O <=> Betaine + NADPH + 2 H+ (R02566, EC 1.2.1.8). Catalysed by betaine-aldehyde dehydrogenase: GC56T3_1605.
- L-Methionine => S-Adenosyl-L-methionine. Orthophosphate + Diphosphate + S-Adenosyl-L-methionine <=> ATP + L-Methionine + H2O (R00177, EC 2.5.1.6). Catalysed by S-adenosylmethionine synthetase: GC56T3_0644.
- 5-Methyltetrahydrofolate <=> Tetrahydrofolate. 5-Methyltetrahydrofolate + L-Homocysteine <=> Tetrahydrofolate + L-Methionine (R00946, EC 2.1.1.13). Catalysed by 5-methyltetrahydrofolate--homocysteine methyltransferase: GC56T3_2829; methionine synthase / methylenetetrahydrofolate reductase (NADH): GC56T3_2828.
- Tetrahydrofolate <=> 5,10-Methylenetetrahydrofolate. [Protein]-S8-aminomethyldihydrolipoyllysine + Tetrahydrofolate <=> Dihydrolipoylprotein + 5,10-Methylenetetrahydrofolate + Ammonia (R04125, EC 2.1.2.10). Catalysed by glycine cleavage system T protein (aminomethyltransferase): GC56T3_1062.
- 5,10-Methylenetetrahydrofolate <=> Dihydrofolate. dUMP + 5,10-Methylenetetrahydrofolate <=> Dihydrofolate + dTMP (R02101, EC 2.1.1.45). Catalysed by thymidylate synthase: GC56T3_0258, GC56T3_1763.
- Dihydrofolate <=> Tetrahydrofolate. Tetrahydrofolate + NAD+ <=> Dihydrofolate + NADH + H+ (R00936, EC 1.5.1.3). Catalysed by dihydrofolate reductase: GC56T3_1764.
- Dihydrofolate <=> Tetrahydrofolate. Tetrahydrofolate + NADP+ <=> Dihydrofolate + NADPH + H+ (R00939, EC 1.5.1.3). Catalysed by dihydrofolate reductase: GC56T3_1764.
- 5,10-Methylenetetrahydrofolate => 5-Methyltetrahydrofolate. 5-Methyltetrahydrofolate + NAD+ <=> 5,10-Methylenetetrahydrofolate + NADH + H+ (R07168, EC 1.5.1.54). Catalysed by methionine synthase / methylenetetrahydrofolate reductase (NADH): GC56T3_2828.
- 5,10-Methenyltetrahydrofolate => Folinic acid. Folinic acid <=> 5,10-Methenyltetrahydrofolate + H2O (R02300, EC 2.1.2.10). Catalysed by glycine cleavage system T protein (aminomethyltransferase): GC56T3_1062.
- Folinic acid => 5,10-Methenyltetrahydrofolate. ATP + Folinic acid + H+ <=> ADP + Orthophosphate + 5,10-Methenyltetrahydrofolate (R02301, EC 6.3.3.2). Catalysed by 5-formyltetrahydrofolate cyclo-ligase: GC56T3_1038.
- 5,10-Methenyltetrahydrofolate => Tetrahydrofolate. 5'-Phosphoribosylglycinamide + 5,10-Methenyltetrahydrofolate + H2O <=> 5'-Phosphoribosyl-N-formylglycinamide + Tetrahydrofolate (R04326, EC 2.1.2.2). Catalysed by phosphoribosylglycinamide formyltransferase 1: GC56T3_0317.
- 10-Formyltetrahydrofolate => Tetrahydrofolate. 10-Formyltetrahydrofolate + H2O <=> Formate + Tetrahydrofolate (R00944, EC 3.5.1.10). Catalysed by formyltetrahydrofolate deformylase: GC56T3_1805.
- 10-Formyltetrahydrofolate <=> Tetrahydrofolate. 10-Formyltetrahydrofolate + 5'-Phosphoribosylglycinamide <=> Tetrahydrofolate + 5'-Phosphoribosyl-N-formylglycinamide (R04325, EC 2.1.2.2). Catalysed by phosphoribosylglycinamide formyltransferase 1: GC56T3_0317.
- 10-Formyltetrahydrofolate <=> Tetrahydrofolate. 10-Formyltetrahydrofolate + 1-(5'-Phosphoribosyl)-5-amino-4-imidazolecarboxamide <=> Tetrahydrofolate + 1-(5'-Phosphoribosyl)-5-formamido-4-imidazolecarboxamide (R04560, EC 2.1.2.3). Catalysed by phosphoribosylaminoimidazolecarboxamide formyltransferase / IMP cyclohydrolase: GC56T3_0318.
- Folate => Tetrahydrofolate. Tetrahydrofolate + 2 NAD+ <=> Folate + 2 NADH + 2 H+ (R00937, EC 1.5.1.3). Catalysed by dihydrofolate reductase: GC56T3_1764.
- Folate => Tetrahydrofolate. Tetrahydrofolate + 2 NADP+ <=> Folate + 2 NADPH + 2 H+ (R00940, EC 1.5.1.3). Catalysed by dihydrofolate reductase: GC56T3_1764.
- Folate <=> Dihydrofolate. Dihydrofolate + NAD+ <=> Folate + NADH + H+ (R02235, EC 1.5.1.3). Catalysed by dihydrofolate reductase: GC56T3_1764.
- Folate <=> Dihydrofolate. Dihydrofolate + NADP+ <=> Folate + NADPH + H+ (R02236, EC 1.5.1.3). Catalysed by dihydrofolate reductase: GC56T3_1764.

Other genes on the map:
- GC56T3_1063: Glycine dehydrogenase (decarboxylating) [K00282; EC 1.4.4.2]
- GC56T3_1064: aromatic amino acid beta-eliminating lyase/threonine aldolase [K00283; EC 1.4.4.2]
- GC56T3_1111: dihydrolipoamide dehydrogenase [K00382; EC 1.8.1.4]
- GC56T3_2512: dihydrolipoamide dehydrogenase [K00382; EC 1.8.1.4]
- GC56T3_0499: glycine cleavage system H protein [K02437]

Name of this pathway: One carbon pool by folate - Geobacillus sp. C56-T3
KEGG pathway gct00670
Class: Metabolism > Metabolism of cofactors and vitamins

Modules complete in this genome:
- Tetrahydrofolate biosynthesis, GTP => THF (M00126)
- Glycine cleavage system (M00621)
